Path2Models BMID000000141707: Histidine metabolism
Organism: Psychrobacter arcticus (strain DSM 17307 / 273-4)
13 reactions and 25 genes.
The model assigns no subsystems; reactions are grouped by the KEGG pathway of their KEGG reaction, so a group may be only a fragment of its pathway. Arrows are two-way because the pipeline did not curate directions.

- H2O + dioxygen + 4-Imidazolone-5-propanoate <=> hydrogen peroxide + hydantoin-5-propionate in the intracellular. 4-imidazolone-5-propanoate:oxygen oxidoreductase (EC 1.14.13.-, 1.17.3.2), encoded by Psyc_0629.
- H2O + N(tele)-methylhistaminium + dioxygen <=> NH4(+) + hydrogen peroxide + 1-methylimidazole-4-acetaldehyde in the intracellular. N-Methylhistamine:oxygen oxidoreductase (deaminating) (copper-containing) (EC 1.4.3.4), encoded by Psyc_1152.
- ATP + 5-phosphoribosyl diphosphate <=> diphosphate(3-) + 1-(5-phospho-D-ribosyl)-ATP in the intracellular. 1-(5-phospho-D-ribosyl)-ATP:diphosphate phospho-alpha-D-ribosyl-transferase (EC 2.4.2.17), encoded by Psyc_0676 or Psyc_1903 or MetaCyc_GI3A_700_MONOMER or MetaCyc_GI3A_1948_MONOMER.
- H(+) + diphosphate(3-) + 1-(5-phosphoribosyl)-5'-AMP <=> 1-(5-phospho-D-ribosyl)-ATP + H2O in the intracellular. Phosphoribosyl-ATP pyrophosphohydrolase (EC 3.6.1.31), encoded by Psyc_1999 or MetaCyc_GI3A_2049_MONOMER.
- 3-(imidazol-4-yl)-2-oxopropyl phosphate(2-) + L-glutamate <=> L-histidinol phosphate(1-) + 2-oxoglutarate in the intracellular. 5-Amino-2-oxopentanoate:2-oxoglutarate aminotransferase (EC 2.6.1.9), encoded by Psyc_1185 or Psyc_1901 or MetaCyc_GI3A_1217_MONOMER or MetaCyc_GI3A_1946_MONOMER.
- L-histidinol(1+) + phosphate <=> L-histidinol phosphate(1-) + H2O in the intracellular. L-Histidinol-phosphate phosphohydrolase (EC 3.1.3.15), encoded by MetaCyc_GI3A_2184_MONOMER.
- 3-(imidazol-4-yl)-2-oxopropyl phosphate(2-) + H2O <=> D-erythro-1-(imidazol-4-yl)glycerol 3-phosphate(2-) in the intracellular. D-erythro-1-(Imidazol-4-yl)glycerol 3-phosphate hydro-lyase (EC 4.2.1.19), encoded by Psyc_2121 or MetaCyc_GI3A_2184_MONOMER.
- H(+) + D-erythro-1-(imidazol-4-yl)glycerol 3-phosphate(2-) + 5-amino-1-(5-phospho-D-ribosyl)imidazole-4-carboxamide(2-) + L-glutamate <=> 5-[(5-phospho-1-deoxy-D-ribulos-1-ylimino)methylamino]-1-(5-phospho-D-ribosyl)imidazole-4-carboxamide + L-glutamine zwitterion in the intracellular. R04558 (EC 2.4.2.-, 4.1.3.-), encoded by Psyc_2068 or Psyc_2120 or MetaCyc_GI3A_2121_MONOMER or MetaCyc_GI3A_2183_MONOMER.
- 1-(5-phospho-D-ribosyl)-5-[(5-phospho-D-ribosylamino)methylideneamino]imidazole-4-carboxamide(4-) <=> 5-[(5-phospho-1-deoxy-D-ribulos-1-ylimino)methylamino]-1-(5-phospho-D-ribosyl)imidazole-4-carboxamide in the intracellular. N-(5'-Phospho-D-ribosylformimino)-5-amino-1- (5''-phospho-D-ribosyl)-4-imidazolecarboxamide ketol-isomerase (EC 5.3.1.16), encoded by Psyc_2103 or MetaCyc_GI3A_2166_MONOMER.
- 1-(5-phospho-D-ribosyl)-5-[(5-phospho-D-ribosylamino)methylideneamino]imidazole-4-carboxamide(4-) <=> 1-(5-phosphoribosyl)-5'-AMP + H2O in the intracellular. 1-(5-phospho-D-ribosyl)-AMP 1,6-hydrolase (EC 3.5.4.19), encoded by Psyc_1999 or MetaCyc_GI3A_2049_MONOMER.
- 2 H(+) + NADH(2-) + imidazole-4-acetate <=> imidazole-4-acetaldehyde + H2O + NAD(+) in the intracellular. Imidazole acetaldehyde:NAD+ oxidoreductase (EC 1.2.1.3), encoded by Psyc_1350 or Psyc_1612 or MetaCyc_GI3A_1382_MONOMER.
- H2O + L-histidinal + NAD(+) <=> 2 H(+) + NADH(2-) + L-histidine zwitterion in the intracellular. L-histidinal:NAD+ oxidoreductase (EC 1.1.1.23), encoded by Psyc_1902 or MetaCyc_GI3A_1947_MONOMER.
- H(+) + NADH(2-) + L-histidinal <=> L-histidinol(1+) + NAD(+) in the intracellular. L-Histidinol:NAD+ oxidoreductase (EC 1.1.1.23), encoded by Psyc_1902 or MetaCyc_GI3A_1947_MONOMER.